# De Novo Triacylglycerol Biosynthesis TG(22:0/16:1(9Z)/22:5(7Z,10Z,13Z,16Z,19Z)) (PW154905)

Organism: Bos taurus
Category: Metabolic
Propagated by homology from PW020549

## Reactions among these elements
1. Dihydroxyacetone phosphate + NADH => Glycerol 3-phosphate + NAD; catalyst: Glycerol-3-phosphate dehydrogenase [NAD(+)], cytoplasmic (GPD1)
2. Docosanoyl-CoA + Glycerol 3-phosphate => Coenzyme A + LysoPA(22:0/0:0); catalyst: Glycerol-3-phosphate acyltransferase (GNPAT)
3. LysoPA(22:0/0:0) + Palmitoleyl-CoA => Coenzyme A + PA(22:0/16:1(9Z)); catalyst: 1-Acyl-sn-glycerol-3-phosphate acyltransferase
4. PA(22:0/16:1(9Z)) + Water => DG(22:0/16:1(9Z)/0:0) + Phosphate; catalyst: Phosphatidate phosphatase
5. DG(22:0/16:1(9Z)/0:0) + Clupanodonoyl-CoA => TG(22:0/16:1(9Z)/22:5(7Z,10Z,13Z,16Z,19Z)) + Coenzyme A; catalyst: Diacylglycerol O-acyltransferase

## Proteins
Glycerol-3-phosphate dehydrogenase [NAD(+)], cytoplasmic (GPD1, Q5EA88)

## Metabolites
Clupanodonoyl-CoA; Coenzyme A; DG(22:0/16:1(9Z)/0:0); Dihydroxyacetone phosphate; Docosanoyl-CoA; Glycerol 3-phosphate; Hydrogen Ion; LysoPA(22:0/0:0); NAD; NADH; PA(22:0/16:1(9Z)); Palmitoleyl-CoA; Phosphate; TG(22:0/16:1(9Z)/22:5(7Z,10Z,13Z,16Z,19Z)); Water

## Summary
A triglyceride (TG, triacylglycerol, TAG, or triacylglyceride) is an ester derived from glycerol and three fatty acids. Triglycerides are the main constituents of body fat in humans and other animals, as well as vegetable fat. They are also present in the blood to enable the bidirectional transference of adipose fat and blood glucose from the liver, and are a major component of human skin oils. (Wikipedia) De novo biosynthesis of triglycerides is also known as the phosphatidic acid pathway, and it is mainly associated with the liver and adipose tissue. All membrane-localized enzymes are coloured dark green in the image. First, dihydroxyacetone phosphate (or glycerone phosphate) from glycolysis is used by the cytosolic enzyme glycerol-3-phosphate dehydrogenase [NAD(+)] to synthesize sn-glycerol 3-phosphate. Second, the mitochondrial outer membrane enzyme glycerol-3-phosphate acyltransferase esterifies an acyl-group to the sn-1 position of sn-glycerol 3-phosphate to form 1-acyl-sn-glycerol 3-phosphate (lysophosphatidic acid or LPA). The next three steps are localized to the endoplasmic reticulum membrane. The enzyme 1-acyl-sn-glycerol-3-phosphate acyltransferase converts LPA into phosphatidic acid (1,2-diacyl-sn-glycerol 3-phosphate) by esterifying an acyl-group to the sn-2 position of the glycerol backbone. Next, magnesium-dependent phosphatidate phosphatase catalyzes the conversion of phosphatidic acid into diacylglycerol. Last, the enzyme diacylglycerol O-acyltransferase synthesizes triacylglycerol from diacylglycerol and a fatty acyl-CoA.